# Metabolic pathways - Helicobacter pylori PeCan4 (part 2 of 4)
KEGG pathway hpc01100
Organism: Helicobacter pylori PeCan4 (Prokaryotes > Bacteria > Campylobacterota > Helicobacter)
Genes are placed on KEGG's reference pathway by orthology. The organism may not use every step.

[Menaquinone biosynthesis, modified futalosine pathway (module M00931, complete in this genome)]
(4) Dehypoxanthine futalosine <=> Cyclic dehypoxanthine futalosine. Dehypoxanthine futalosine + S-Adenosyl-L-methionine <=> Cyclic dehypoxanthine futalosine + 5'-Deoxyadenosine + L-Methionine (R08588, EC 1.21.98.1). Catalysed by cyclic dehypoxanthinyl futalosine synthase: HPPC_03505.
(5) Cyclic dehypoxanthine futalosine <=> 1,4-Dihydroxy-6-naphthoate. Cyclic dehypoxanthine futalosine <=> 1,4-Dihydroxy-6-naphthoate + Glycerone (R08589, EC 4.1.99.29). Catalysed by 5,8-dihydroxy-2-naphthoate synthase: HPPC_00775.

[Adenine ribonucleotide biosynthesis, IMP => ADP,ATP (module M00049, complete in this genome)]
(1) IMP <=> N6-(1,2-Dicarboxyethyl)-AMP. GTP + IMP + L-Aspartate <=> GDP + Orthophosphate + N6-(1,2-Dicarboxyethyl)-AMP (R01135, EC 6.3.4.4). Catalysed by adenylosuccinate synthase: HPPC_01290.
(2) N6-(1,2-Dicarboxyethyl)-AMP <=> AMP. N6-(1,2-Dicarboxyethyl)-AMP <=> Fumarate + AMP (R01083, EC 4.3.2.2). Catalysed by adenylosuccinate lyase: HPPC_05405.
(3) AMP <=> ADP. ATP + AMP <=> 2 ADP (R00127, EC 2.7.4.3). Catalysed by adenylate kinase: adk (HPPC_03115).
(4) ADP <=> ATP. ATP + NDP <=> ADP + Nucleoside triphosphate (R00331, EC 2.7.4.6). Catalysed by nucleoside-diphosphate kinase: ndk.

[CMP-KDO biosynthesis, ribulose-5P => CMP-KDO (module M00063, complete in this genome)]
(1) D-Ribulose 5-phosphate <=> D-Arabinose 5-phosphate. D-Arabinose 5-phosphate <=> D-Ribulose 5-phosphate (R01530, EC 5.3.1.13). Catalysed by arabinose-5-phosphate isomerase: HPPC_06955.
(2) D-Arabinose 5-phosphate <=> 3-Deoxy-D-manno-octulosonate 8-phosphate. 3-Deoxy-D-manno-octulosonate 8-phosphate + Orthophosphate <=> Phosphoenolpyruvate + D-Arabinose 5-phosphate + H2O (R03254, EC 2.5.1.55). Catalysed by 2-dehydro-3-deoxyphosphooctonate aldolase (KDO 8-P synthase): HPPC_00015.
(3) 3-Deoxy-D-manno-octulosonate 8-phosphate <=> 3-Deoxy-D-manno-octulosonate. 3-Deoxy-D-manno-octulosonate 8-phosphate + H2O <=> 3-Deoxy-D-manno-octulosonate + Orthophosphate (R03350, EC 3.1.3.45). Catalysed by 3-deoxy-D-manno-octulosonate 8-phosphate phosphatase (KDO 8-P phosphatase): HPPC_08020.
(4) 3-Deoxy-D-manno-octulosonate <=> CMP-3-deoxy-D-manno-octulosonate. CTP + 3-Deoxy-D-manno-octulosonate <=> Diphosphate + CMP-3-deoxy-D-manno-octulosonate (R03351, EC 2.7.7.38). Catalysed by 3-deoxy-manno-octulosonate cytidylyltransferase (CMP-KDO synthetase): HPPC_01165.

[Entner-Doudoroff pathway, glucose-6P => glyceraldehyde-3P + pyruvate (module M00008, complete in this genome)]
(1) beta-D-Glucose 6-phosphate <=> D-Glucono-1,5-lactone 6-phosphate. beta-D-Glucose 6-phosphate + NADP+ <=> D-Glucono-1,5-lactone 6-phosphate + NADPH + H+ (R02736, EC 1.1.1.363, 1.1.1.49). Catalysed by glucose-6-phosphate 1-dehydrogenase: HPPC_05345.
(2) D-Glucono-1,5-lactone 6-phosphate <=> 6-Phospho-D-gluconate. D-Glucono-1,5-lactone 6-phosphate + H2O <=> 6-Phospho-D-gluconate (R02035, EC 3.1.1.31). Catalysed by 6-phosphogluconolactonase: HPPC_05350.
(3) 6-Phospho-D-gluconate <=> 2-Dehydro-3-deoxy-6-phospho-D-gluconate. 6-Phospho-D-gluconate <=> 2-Dehydro-3-deoxy-6-phospho-D-gluconate + H2O (R02036, EC 4.2.1.12). Catalysed by phosphogluconate dehydratase: HPPC_05340.
(4) 2-Dehydro-3-deoxy-6-phospho-D-gluconate <=> D-Glyceraldehyde 3-phosphate + Pyruvate (R05605, EC 4.1.2.14). Catalysed by 2-dehydro-3-deoxyphosphogluconate aldolase / (4S)-4-hydroxy-2-oxoglutarate aldolase: HPPC_05335.

[Fatty acid biosynthesis, initiation (module M00082, complete in this genome)]
(1) Acetyl-CoA <=> Malonyl-CoA. ATP + Acetyl-CoA + HCO3- <=> ADP + Orthophosphate + Malonyl-CoA (R00742, EC 6.4.1.2). Catalysed by acetyl-CoA carboxylase, biotin carboxylase subunit: HPPC_05265; acetyl-CoA carboxylase carboxyl transferase subunit alpha: HPPC_02760; acetyl-CoA carboxylase carboxyl transferase subunit beta: HPPC_04800; acetyl-CoA carboxylase biotin carboxyl carrier protein: HPPC_05260.
(2) Malonyl-CoA <=> Malonyl-[acyl-carrier protein]. Malonyl-CoA + Acyl-carrier protein <=> CoA + Malonyl-[acyl-carrier protein] (R01626, EC 2.3.1.39). Catalysed by [acyl-carrier-protein] S-malonyltransferase: HPPC_00455.
(3) From the substrate of step 1: Acetyl-CoA <=> Acetyl-[acyl-carrier protein]. Reaction R01624. No gene is listed for this step.
(4) Acetyl-[acyl-carrier protein] + Malonyl-[acyl-carrier protein] <=> Acetoacetyl-[acp]. Reaction R04355 (HPPC_02765), as in step 1 of module M00083.
  Alternative to steps 3-4: Acetyl-CoA + Malonyl-[acyl-carrier protein] <=> Acetoacetyl-[acp]. Acetyl-CoA + Malonyl-[acyl-carrier protein] <=> Acetoacetyl-[acp] + CoA + CO2 (R10707, EC 2.3.1.180). Catalysed by 3-oxoacyl-[acyl-carrier-protein] synthase III: HPPC_01010.

[Thiamine salvage pathway, HMP/HET => TMP (module M00899, complete in this genome)]
(1) 5-(2-Hydroxyethyl)-4-methylthiazole <=> 4-Methyl-5-(2-phosphooxyethyl)thiazole. ATP + 5-(2-Hydroxyethyl)-4-methylthiazole <=> ADP + 4-Methyl-5-(2-phosphooxyethyl)thiazole (R04448, EC 2.7.1.50). Catalysed by hydroxyethylthiazole kinase: HPPC_04280.
(2) New starting compound: 4-Amino-5-hydroxymethyl-2-methylpyrimidine <=> 4-Amino-2-methyl-5-(phosphooxymethyl)pyrimidine. ATP + 4-Amino-5-hydroxymethyl-2-methylpyrimidine <=> ADP + 4-Amino-2-methyl-5-(phosphooxymethyl)pyrimidine (R03471, EC 2.7.1.49). Catalysed by hydroxymethylpyrimidine/phosphomethylpyrimidine kinase: HPPC_04275.
(3) 4-Amino-2-methyl-5-(phosphooxymethyl)pyrimidine <=> 4-Amino-5-hydroxymethyl-2-methylpyrimidine diphosphate. ATP + 4-Amino-2-methyl-5-(phosphooxymethyl)pyrimidine <=> ADP + 4-Amino-5-hydroxymethyl-2-methylpyrimidine diphosphate (R04509, EC 2.7.4.7). Catalysed by hydroxymethylpyrimidine/phosphomethylpyrimidine kinase: HPPC_04275.
(4) 4-Amino-5-hydroxymethyl-2-methylpyrimidine diphosphate + 4-Methyl-5-(2-phosphooxyethyl)thiazole <=> Thiamin monophosphate. 4-Amino-5-hydroxymethyl-2-methylpyrimidine diphosphate + 4-Methyl-5-(2-phosphooxyethyl)thiazole <=> Diphosphate + Thiamin monophosphate (R03223, EC 2.5.1.3). Catalysed by thiamine-phosphate pyrophosphorylase: thiE (HPPC_04270).

[UDP-Glc biosynthesis, Glc => UDP-Glc (module M00549, complete in this genome)]
(1) alpha-D-Glucose <=> alpha-D-Glucose 6-phosphate. ATP + alpha-D-Glucose <=> ADP + alpha-D-Glucose 6-phosphate (R01786, EC 2.7.1.2). Catalysed by glucokinase: glk (HPPC_05355).
(2) alpha-D-Glucose 6-phosphate <=> D-Glucose 1-phosphate. D-Glucose 1-phosphate <=> alpha-D-Glucose 6-phosphate (R00959, EC 5.4.2.2). Catalysed by phosphomannomutase / phosphoglucomutase: HPPC_06270.
(3) D-Glucose 1-phosphate <=> UDP-glucose. UTP + D-Glucose 1-phosphate <=> Diphosphate + UDP-glucose (R00289, EC 2.7.7.9). Catalysed by UTP--glucose-1-phosphate uridylyltransferase: HPPC_03560.

[Phosphatidylethanolamine (PE) biosynthesis, PA => PS => PE (module M00093, complete in this genome)]
(1) Phosphatidate <=> CDP-diacylglycerol. CTP + Phosphatidate <=> Diphosphate + CDP-diacylglycerol (R01799, EC 2.7.7.41). Catalysed by phosphatidate cytidylyltransferase: HPPC_01075.
(2) CDP-diacylglycerol <=> Phosphatidylserine. CDP-diacylglycerol + L-Serine <=> CMP + Phosphatidylserine (R01800, EC 2.7.8.8). Catalysed by CDP-diacylglycerol---serine O-phosphatidyltransferase: HPPC_01895.
(3) Phosphatidylserine <=> Phosphatidylethanolamine. Phosphatidylserine <=> Phosphatidylethanolamine + CO2 (R02055, EC 4.1.1.65). Catalysed by phosphatidylserine decarboxylase: HPPC_06675.

[Cysteine biosynthesis, serine => cysteine (module M00021, complete in this genome)]
(1) L-Serine <=> O-Acetyl-L-serine. L-Serine + Acetyl-CoA <=> O-Acetyl-L-serine + CoA (R00586, EC 2.3.1.30). Catalysed by serine O-acetyltransferase: HPPC_05920.
(2) O-Acetyl-L-serine + Hydrogen sulfide <=> L-Cysteine. O-Acetyl-L-serine + Hydrogen sulfide <=> L-Cysteine + Acetate (R00897, EC 2.5.1.47). Catalysed by cysteine synthase: HPPC_00545.

[Phosphate acetyltransferase-acetate kinase pathway, acetyl-CoA => acetate (module M00579, complete in this genome)]
(1) Acetyl-CoA <=> Acetyl phosphate. Acetyl-CoA + Orthophosphate <=> CoA + Acetyl phosphate (R00230, EC 2.3.1.8). Catalysed by phosphate acetyltransferase: HPPC_04565.
(2) Acetyl phosphate <=> Acetate. ATP + Acetate <=> ADP + Acetyl phosphate (R00315, EC 2.7.2.1). Catalysed by acetate kinase: HPPC_04555.

[Proline degradation, proline => glutamate (module M00970, complete in this genome)]
(1) L-Proline <=> (S)-1-Pyrroline-5-carboxylate. L-Proline + Quinone <=> (S)-1-Pyrroline-5-carboxylate + Hydroquinone (R01253, EC 1.5.5.2). Catalysed by RHH-type transcriptional regulator, proline utilization regulon repressor / proline dehydrogenase / delta 1-pyrroline-5-carboxylate dehydrogenase: HPPC_00250.
(2) (S)-1-Pyrroline-5-carboxylate <=> L-Glutamate 5-semialdehyde. L-Glutamate 5-semialdehyde <=> (S)-1-Pyrroline-5-carboxylate + H2O (R03314). Non-enzymatic.
(3) L-Glutamate 5-semialdehyde <=> L-Glutamate. L-Glutamate 5-semialdehyde + NADP+ + H2O <=> L-Glutamate + NADPH + H+ (R13148, EC 1.2.1.88). Catalysed by RHH-type transcriptional regulator, proline utilization regulon repressor / proline dehydrogenase / delta 1-pyrroline-5-carboxylate dehydrogenase: HPPC_00250.

[GDP-L-Fuc biosynthesis, GDP-Man => GDP-L-Fuc (module M01016, complete in this genome)]
(1) GDP-mannose <=> GDP-4-dehydro-6-deoxy-D-mannose. GDP-mannose <=> GDP-4-dehydro-6-deoxy-D-mannose + H2O (R00888, EC 4.2.1.47). Catalysed by GDPmannose 4,6-dehydratase: HPPC_00205.
(2) GDP-4-dehydro-6-deoxy-D-mannose <=> GDP-L-fucose. GDP-L-fucose + NADP+ <=> GDP-4-dehydro-6-deoxy-D-mannose + NADPH + H+ (R05692, EC 1.1.1.271). Catalysed by GDP-L-fucose synthase: HPPC_00210.

[Citrate cycle (TCA cycle, Krebs cycle) (module M00009, partly present)]
(1) Acetyl-CoA + Oxaloacetate <=> Citrate. Reaction R00351 (gltA), as in step 1 of module M00010.
(2) Citrate <=> Isocitrate. Reaction R01325 (HPPC_03940), as in step 2 of module M00010. Then: Reaction R01900 (HPPC_03940), as in step 2 of module M00010. Alternatively: Reaction R01324 (HPPC_03940), as in step 2 of module M00010.
(3) Isocitrate <=> 2-Oxoglutarate. Reaction R01899 (HPPC_00125), as in step 3 of module M00010. Then: Reaction R00268 (HPPC_00125), as in step 3 of module M00010. Alternatively: Reaction R00267 (HPPC_00125), as in step 3 of module M00010.
(4) 2-Oxoglutarate + Enzyme N6-(lipoyl)lysine => [Dihydrolipoyllysine-residue succinyltransferase] S-succinyldihydrolipoyllysine. Reaction R00621 then R03316 or R01700. No gene is listed for this step.
(5) [Dihydrolipoyllysine-residue succinyltransferase] S-succinyldihydrolipoyllysine => Succinyl-CoA + Enzyme N6-(dihydrolipoyl)lysine. Reaction R02570. No gene is listed for this step.
(6) Enzyme N6-(dihydrolipoyl)lysine <=> Enzyme N6-(lipoyl)lysine. Reaction R07618. No gene is listed for this step.
  Alternative to steps 4-5: 2-Oxoglutarate <=> Succinyl-CoA. 2 Reduced ferredoxin + Succinyl-CoA + CO2 + 2 H+ <=> 2 Oxidized ferredoxin + 2-Oxoglutarate + CoA (R01197, EC 1.2.7.11, 1.2.7.3). Catalysed by 2-oxoglutarate/2-oxoacid ferredoxin oxidoreductase subunit alpha: oorA (HPPC_02925); 2-oxoglutarate/2-oxoacid ferredoxin oxidoreductase subunit beta: oorB (HPPC_02930); 2-oxoglutarate ferredoxin oxidoreductase subunit delta: oorD (HPPC_02920); 2-oxoglutarate ferredoxin oxidoreductase subunit gamma: oorC (HPPC_02935).
(7) Succinyl-CoA <=> Succinate. Reaction R00405 or R00432 or R00727 or R10343. No gene is listed for this step.
(8) Succinate <=> Fumarate. Quinone + Succinate <=> Hydroquinone + Fumarate (R02164, EC 1.3.5.1). Catalysed by succinate dehydrogenase flavoprotein subunit: HPPC_00960; succinate dehydrogenase iron-sulfur subunit: frdB (HPPC_00955); succinate dehydrogenase subunit C: HPPC_00965.
(9) Fumarate <=> (S)-Malate. (S)-Malate <=> Fumarate + H2O (R01082, EC 4.2.1.2). Catalysed by fumarate hydratase, class II: fumC (HPPC_06520).
(10) (S)-Malate <=> Oxaloacetate. (S)-Malate + Quinone <=> Oxaloacetate + Hydroquinone (R00361, EC 1.1.5.4). Catalysed by malate dehydrogenase (quinone): HPPC_00435.

[Reductive pentose phosphate cycle (Calvin cycle) (module M00165, partly present)]
(1) CO2 + D-Ribulose 1,5-bisphosphate <=> 3-Phospho-D-glycerate. Reaction R00024. No gene is listed for this step.
(2) 3-Phospho-D-glycerate <=> 3-Phospho-D-glyceroyl phosphate. ATP + 3-Phospho-D-glycerate <=> ADP + 3-Phospho-D-glyceroyl phosphate (R01512, EC 2.7.2.3). Catalysed by phosphoglycerate kinase: pgk (HPPC_06620).
(3) 3-Phospho-D-glyceroyl phosphate <=> D-Glyceraldehyde 3-phosphate. D-Glyceraldehyde 3-phosphate + Orthophosphate + NAD+ <=> 3-Phospho-D-glyceroyl phosphate + NADH + H+ (R01061, EC 1.2.1.12). Catalysed by glyceraldehyde 3-phosphate dehydrogenase (phosphorylating): HPPC_04640, HPPC_06625.
(4) D-Glyceraldehyde 3-phosphate <=> Glycerone phosphate (R01015, EC 5.3.1.1). Catalysed by triosephosphate isomerase (TIM): tpiA (HPPC_00970).
(5) D-Glyceraldehyde 3-phosphate + Glycerone phosphate <=> D-Fructose 1,6-bisphosphate. D-Fructose 1,6-bisphosphate <=> Glycerone phosphate + D-Glyceraldehyde 3-phosphate (R01068, EC 4.1.2.13). Catalysed by fructose-bisphosphate aldolase, class II: HPPC_00890.
(6) D-Fructose 1,6-bisphosphate <=> D-Fructose 6-phosphate. D-Fructose 1,6-bisphosphate + H2O <=> D-Fructose 6-phosphate + Orthophosphate (R00762, EC 3.1.3.11). Catalysed by fructose-1,6-bisphosphatase I: HPPC_07615.
(7) D-Fructose 6-phosphate + D-Glyceraldehyde 3-phosphate <=> D-Erythrose 4-phosphate + D-Xylulose 5-phosphate. Reaction R01067 (HPPC_01820), as in step 1 of module M00007.
(8) D-Erythrose 4-phosphate + Glycerone phosphate <=> Sedoheptulose 1,7-bisphosphate. Sedoheptulose 1,7-bisphosphate <=> Glycerone phosphate + D-Erythrose 4-phosphate (R01829, EC 4.1.2.13). Catalysed by fructose-bisphosphate aldolase, class II: HPPC_00890.
(9) From the product of step 7: D-Erythrose 4-phosphate + D-Fructose 6-phosphate <=> Sedoheptulose 7-phosphate + D-Glyceraldehyde 3-phosphate. Reaction R08575 (HPPC_07335), as in step 2 of module M00007.
(10) From the product of step 8: Sedoheptulose 1,7-bisphosphate <=> Sedoheptulose 7-phosphate. Reaction R01845. No gene is listed for this step.
(11) Sedoheptulose 7-phosphate + D-Glyceraldehyde 3-phosphate <=> D-Ribose 5-phosphate + D-Xylulose 5-phosphate. Reaction R01641 (HPPC_01820), as in step 3 of module M00007.
(12) D-Ribose 5-phosphate <=> D-Ribulose 5-phosphate. Reaction R01056 (HPPC_02845), as in step 5 of module M00007.
(13) From the product of step 11: D-Xylulose 5-phosphate <=> D-Ribulose 5-phosphate. Reaction R01529 (HPPC_07610), as in step 4 of module M00007.
(14) D-Ribulose 5-phosphate <=> D-Ribulose 1,5-bisphosphate. Reaction R01523. No gene is listed for this step.

[Pentose phosphate pathway (Pentose phosphate cycle) (module M00004, partly present)]
(1) beta-D-Glucose 6-phosphate <=> D-Glucono-1,5-lactone 6-phosphate. Reaction R02736 (HPPC_05345), as in step 1 of module M00008. Alternatively: beta-D-Glucose 6-phosphate + NAD+ <=> D-Glucono-1,5-lactone 6-phosphate + NADH + H+ (R10907, EC 1.1.1.363). Catalysed by glucose-6-phosphate 1-dehydrogenase: HPPC_05345.
(2) D-Glucono-1,5-lactone 6-phosphate <=> 6-Phospho-D-gluconate. Reaction R02035 (HPPC_05350), as in step 2 of module M00008.
(3) 6-Phospho-D-gluconate <=> D-Ribulose 5-phosphate. Reaction R01528 or R10221. No gene is listed for this step.
(4) D-Ribulose 5-phosphate <=> D-Xylulose 5-phosphate. Reaction R01529 (HPPC_07610), as in step 4 of module M00007.
(5) From the product of step 3: D-Ribulose 5-phosphate <=> D-Ribose 5-phosphate. Reaction R01056 (HPPC_02845), as in step 5 of module M00007.
(6) D-Ribose 5-phosphate + D-Xylulose 5-phosphate <=> Sedoheptulose 7-phosphate + D-Glyceraldehyde 3-phosphate. Reaction R01641 (HPPC_01820), as in step 3 of module M00007.
(7) Sedoheptulose 7-phosphate + D-Glyceraldehyde 3-phosphate <=> D-Erythrose 4-phosphate + D-Fructose 6-phosphate. Reaction R08575 (HPPC_07335), as in step 2 of module M00007.
(8) D-Erythrose 4-phosphate + D-Xylulose 5-phosphate <=> D-Fructose 6-phosphate + D-Glyceraldehyde 3-phosphate. Reaction R01067 (HPPC_01820), as in step 1 of module M00007.
(9) D-Fructose 6-phosphate <=> alpha-D-Glucose 6-phosphate. alpha-D-Glucose 6-phosphate <=> D-Fructose 6-phosphate (R13199, EC 5.3.1.9). Catalysed by glucose-6-phosphate isomerase: pgi (HPPC_05680).
(10) alpha-D-Glucose 6-phosphate <=> beta-D-Glucose 6-phosphate (R02739, EC 5.3.1.9). Catalysed by glucose-6-phosphate isomerase: pgi.

[Tetrahydrofolate biosynthesis, GTP => THF (module M00126, partly present)]
(1) GTP <=> Formamidopyrimidine nucleoside triphosphate. Reaction R00428 (folE, HPPC_04845), as in step 1 of module M00988.
(2) Formamidopyrimidine nucleoside triphosphate <=> 2,5-Diaminopyrimidine nucleoside triphosphate. Reaction R05046 (folE, HPPC_04845), as in step 2 of module M00988.
(3) 2,5-Diaminopyrimidine nucleoside triphosphate <=> 2,5-Diamino-6-(5'-triphosphoryl-3',4'-trihydroxy-2'-oxopentyl)-amino-4-oxopyrimidine. Reaction R05048 (folE, HPPC_04845), as in step 3 of module M00988.
(4) 2,5-Diamino-6-(5'-triphosphoryl-3',4'-trihydroxy-2'-oxopentyl)-amino-4-oxopyrimidine <=> 7,8-Dihydroneopterin 3'-triphosphate. Reaction R04639 (folE, HPPC_04845), as in step 4 of module M00988.
(5) 7,8-Dihydroneopterin 3'-triphosphate <=> Dihydroneopterin phosphate. Reaction R04638. No gene is listed for this step.
(6) Dihydroneopterin phosphate <=> 7,8-Dihydroneopterin. Reaction R04621. No gene is listed for this step.
(7) 7,8-Dihydroneopterin <=> 6-(Hydroxymethyl)-7,8-dihydropterin. 7,8-Dihydroneopterin <=> Glycolaldehyde + 6-(Hydroxymethyl)-7,8-dihydropterin (R03504, EC 4.1.2.25). Catalysed by 7,8-dihydroneopterin aldolase/epimerase/oxygenase: HPPC_07410.
(8) 6-(Hydroxymethyl)-7,8-dihydropterin <=> 6-Hydroxymethyl-7,8-dihydropterin diphosphate. ATP + 6-(Hydroxymethyl)-7,8-dihydropterin <=> AMP + 6-Hydroxymethyl-7,8-dihydropterin diphosphate (R03503, EC 2.7.6.3). Catalysed by 2-amino-4-hydroxy-6-hydroxymethyldihydropteridine diphosphokinase: HPPC_02075.
(9) From the product of step 7: 6-(Hydroxymethyl)-7,8-dihydropterin <=> Dihydropteroate. 6-(Hydroxymethyl)-7,8-dihydropterin + 4-Aminobenzoate <=> Dihydropteroate + H2O (R03066, EC 2.5.1.15). Catalysed by dihydropteroate synthase: HPPC_06020.
(10) From the product of step 8: 6-Hydroxymethyl-7,8-dihydropterin diphosphate <=> Dihydropteroate. 6-Hydroxymethyl-7,8-dihydropterin diphosphate + 4-Aminobenzoate <=> Diphosphate + Dihydropteroate (R03067, EC 2.5.1.15). Catalysed by dihydropteroate synthase: HPPC_06020.
(11) Dihydropteroate <=> Dihydrofolate. ATP + Dihydropteroate + L-Glutamate <=> ADP + Orthophosphate + Dihydrofolate (R02237, EC 6.3.2.12, 6.3.2.17). Catalysed by dihydrofolate synthase / folylpolyglutamate synthase: HPPC_07905.
(12) Dihydrofolate <=> Tetrahydrofolate. Reaction R00936 or R00939. No gene is listed for this step.

[Lysine biosynthesis, succinyl-DAP pathway, aspartate => lysine (module M00016, partly present)]
(1) L-Aspartate <=> 4-Phospho-L-aspartate. Reaction R00480 (HPPC_06005), as in step 1 of module M00018.
(2) 4-Phospho-L-aspartate <=> L-Aspartate 4-semialdehyde. Reaction R02291 (HPPC_05810), as in step 2 of module M00018.
(3) L-Aspartate 4-semialdehyde <=> (2S,4S)-4-Hydroxy-2,3,4,5-tetrahydrodipicolinate. L-Aspartate 4-semialdehyde + Pyruvate <=> (2S,4S)-4-Hydroxy-2,3,4,5-tetrahydrodipicolinate + H2O (R10147, EC 4.3.3.7). Catalysed by 4-hydroxy-tetrahydrodipicolinate synthase: HPPC_02190.
(4) (2S,4S)-4-Hydroxy-2,3,4,5-tetrahydrodipicolinate <=> 2,3,4,5-Tetrahydrodipicolinate. 2,3,4,5-Tetrahydrodipicolinate + NAD+ + H2O <=> (2S,4S)-4-Hydroxy-2,3,4,5-tetrahydrodipicolinate + NADH + H+ (R04198, EC 1.17.1.8). Catalysed by 4-hydroxy-tetrahydrodipicolinate reductase: HPPC_02500. Alternatively: 2,3,4,5-Tetrahydrodipicolinate + NADP+ + H2O <=> (2S,4S)-4-Hydroxy-2,3,4,5-tetrahydrodipicolinate + NADPH + H+ (R04199, EC 1.17.1.8). Catalysed by 4-hydroxy-tetrahydrodipicolinate reductase: HPPC_02500.
(5) 2,3,4,5-Tetrahydrodipicolinate <=> N-Succinyl-2-L-amino-6-oxoheptanedioate. Succinyl-CoA + 2,3,4,5-Tetrahydrodipicolinate + H2O <=> CoA + N-Succinyl-2-L-amino-6-oxoheptanedioate (R04365, EC 2.3.1.117). Catalysed by 2,3,4,5-tetrahydropyridine-2,6-dicarboxylate N-succinyltransferase: HPPC_03160.
(6) N-Succinyl-2-L-amino-6-oxoheptanedioate <=> N-Succinyl-LL-2,6-diaminoheptanedioate. Reaction R04475. No gene is listed for this step.
(7) N-Succinyl-LL-2,6-diaminoheptanedioate <=> LL-2,6-Diaminoheptanedioate. N-Succinyl-LL-2,6-diaminoheptanedioate + H2O <=> Succinate + LL-2,6-Diaminoheptanedioate (R02734, EC 3.5.1.18). Catalysed by succinyl-diaminopimelate desuccinylase: HPPC_01060.
(8) LL-2,6-Diaminoheptanedioate <=> meso-2,6-Diaminoheptanedioate (R02735, EC 5.1.1.7). Catalysed by diaminopimelate epimerase: dapF (HPPC_02805).
(9) meso-2,6-Diaminoheptanedioate <=> L-Lysine. meso-2,6-Diaminoheptanedioate <=> L-Lysine + CO2 (R00451, EC 4.1.1.20). Catalysed by diaminopimelate decarboxylase: HPPC_01470.

[Reductive citrate cycle (Arnon-Buchanan cycle) (module M00173, partly present)]
(1) Acetyl-CoA <=> Pyruvate. 2 Reduced ferredoxin + Acetyl-CoA + CO2 + 2 H+ <=> 2 Oxidized ferredoxin + Pyruvate + CoA (R01196, EC 1.2.7.1, 1.2.7.11). Catalysed by pyruvate ferredoxin oxidoreductase alpha subunit: porA (HPPC_05395); pyruvate ferredoxin oxidoreductase beta subunit: HPPC_05400; pyruvate ferredoxin oxidoreductase delta subunit: porD (HPPC_05390); pyruvate ferredoxin oxidoreductase gamma subunit: HPPC_05385; 2-oxoglutarate/2-oxoacid ferredoxin oxidoreductase subunit alpha: oorA; 2-oxoglutarate/2-oxoacid ferredoxin oxidoreductase subunit beta: oorB. Alternatively: Pyruvate + CoA + Oxidized flavodoxin <=> Acetyl-CoA + CO2 + Reduced flavodoxin (R10866, EC 1.2.8.1). Catalysed by pyruvate synthase (flavodoxin) subunit A: porA; pyruvate synthase (flavodoxin) subunit B: HPPC_05400; pyruvate synthase (flavodoxin) subunit C: HPPC_05385; pyruvate synthase (flavodoxin) subunit D: porD.
(2) Pyruvate <=> Phosphoenolpyruvate. ATP + Pyruvate + H2O <=> AMP + Phosphoenolpyruvate + Orthophosphate (R00199, EC 2.7.9.2). Catalysed by pyruvate, water dikinase: HPPC_00610.
(3) Phosphoenolpyruvate <=> Oxaloacetate. Reaction R00345. No gene is listed for this step.
(4) Oxaloacetate <=> (S)-Malate. Reaction R00342. No gene is listed for this step.
(5) (S)-Malate <=> Fumarate. Reaction R01082 (fumC), as in step 9 of module M00009.
(6) Fumarate <=> Succinate. Reaction R02164 (HPPC_00960, frdB, HPPC_00965), as in step 8 of module M00009.
(7) Succinate <=> Succinyl-CoA. Reaction R00405. No gene is listed for this step.
(8) Succinyl-CoA <=> 2-Oxoglutarate. Reaction R01197 (oorA, oorB, oorD, oorC), as in the alternative to steps 4-5 of module M00009.
(9) 2-Oxoglutarate <=> Isocitrate. Reaction R00267 (HPPC_00125), as in step 3 of module M00010.
(10) Isocitrate <=> cis-Aconitate. Reaction R01900 (HPPC_03940), as in step 2 of module M00010.
(11) cis-Aconitate <=> Citrate. Reaction R01325 (HPPC_03940), as in step 2 of module M00010.
(12) Citrate <=> (3S)-Citryl-CoA. Reaction R01322. No gene is listed for this step.
(13) (3S)-Citryl-CoA <=> Oxaloacetate + Acetyl-CoA. Reaction R00354. No gene is listed for this step.

[Pimeloyl-ACP biosynthesis, BioC-BioH pathway, malonyl-ACP => pimeloyl-ACP (module M00572, partly present)]
(1) Malonyl-[acyl-carrier protein] <=> Malonyl-[acp] methyl ester. S-Adenosyl-L-methionine + Malonyl-[acyl-carrier protein] <=> S-Adenosyl-L-homocysteine + Malonyl-[acp] methyl ester (R09543, EC 2.1.1.197). Catalysed by malonyl-CoA O-methyltransferase: HPPC_06165.
(2) Malonyl-[acp] methyl ester <=> 3-Ketoglutaryl-[acp] methyl ester. Malonyl-[acp] methyl ester + Malonyl-[acyl-carrier protein] <=> 3-Ketoglutaryl-[acp] methyl ester + CO2 + Acyl-carrier protein (R10115, EC 2.3.1.179). Catalysed by 3-oxoacyl-[acyl-carrier-protein] synthase II: HPPC_02765.
(3) 3-Ketoglutaryl-[acp] methyl ester <=> 3-Hydroxyglutaryl-[acp] methyl ester. 3-Ketoglutaryl-[acp] methyl ester + NADPH + H+ <=> 3-Hydroxyglutaryl-[acp] methyl ester + NADP+ (R10116, EC 1.1.1.100). Catalysed by 3-oxoacyl-[acyl-carrier protein] reductase: fabG.
(4) 3-Hydroxyglutaryl-[acp] methyl ester <=> Enoylglutaryl-[acp] methyl ester. 3-Hydroxyglutaryl-[acp] methyl ester <=> Enoylglutaryl-[acp] methyl ester + H2O (R10117, EC 4.2.1.59). Catalysed by 3-hydroxyacyl-[acyl-carrier-protein] dehydratase: fabZ.
(5) Enoylglutaryl-[acp] methyl ester <=> Glutaryl-[acp] methyl ester. Enoylglutaryl-[acp] methyl ester + NADPH + H+ <=> Glutaryl-[acp] methyl ester + NADP+ (R10118, EC 1.3.1.10). Catalysed by enoyl-[acyl-carrier protein] reductase I: HPPC_00975.
(6) Glutaryl-[acp] methyl ester <=> 3-Ketopimeloyl-[acp] methyl ester. Glutaryl-[acp] methyl ester + Malonyl-[acyl-carrier protein] <=> 3-Ketopimeloyl-[acp] methyl ester + CO2 + Acyl-carrier protein (R10119, EC 2.3.1.179). Catalysed by 3-oxoacyl-[acyl-carrier-protein] synthase II: HPPC_02765.
(7) 3-Ketopimeloyl-[acp] methyl ester <=> 3-Hydroxypimeloyl-[acp] methyl ester. 3-Ketopimeloyl-[acp] methyl ester + NADPH + H+ <=> 3-Hydroxypimeloyl-[acp] methyl ester + NADP+ (R10120, EC 1.1.1.100). Catalysed by 3-oxoacyl-[acyl-carrier protein] reductase: fabG.
(8) 3-Hydroxypimeloyl-[acp] methyl ester <=> Enoylpimeloyl-[acp] methyl ester. 3-Hydroxypimeloyl-[acp] methyl ester <=> Enoylpimeloyl-[acp] methyl ester + H2O (R10121, EC 4.2.1.59). Catalysed by 3-hydroxyacyl-[acyl-carrier-protein] dehydratase: fabZ.
(9) Enoylpimeloyl-[acp] methyl ester <=> Pimeloyl-[acyl-carrier protein] methyl ester. Enoylpimeloyl-[acp] methyl ester + NADPH + H+ <=> Pimeloyl-[acyl-carrier protein] methyl ester + NADP+ (R10122, EC 1.3.1.10). Catalysed by enoyl-[acyl-carrier protein] reductase I: HPPC_00975.
(10) Pimeloyl-[acyl-carrier protein] methyl ester <=> Pimeloyl-[acyl-carrier protein]. Reaction R09725. No gene is listed for this step.

[Riboflavin biosynthesis, plants and bacteria, GTP => riboflavin/FMN/FAD (module M00125, partly present)]
(1) GTP <=> 2,5-Diamino-6-(5-phospho-D-ribosylamino)pyrimidin-4(3H)-one. GTP + 4 H2O <=> Formate + 2,5-Diamino-6-(5-phospho-D-ribosylamino)pyrimidin-4(3H)-one + 2 Orthophosphate (R00425, EC 3.5.4.25). Catalysed by GTP cyclohydrolase II: ribA (HPPC_04045); 3,4-dihydroxy 2-butanone 4-phosphate synthase / GTP cyclohydrolase II: HPPC_04055.
(2) 2,5-Diamino-6-(5-phospho-D-ribosylamino)pyrimidin-4(3H)-one <=> 5-Amino-6-(5'-phosphoribosylamino)uracil. 2,5-Diamino-6-(5-phospho-D-ribosylamino)pyrimidin-4(3H)-one + H2O <=> 5-Amino-6-(5'-phosphoribosylamino)uracil + Ammonia (R03459, EC 3.5.4.26). Catalysed by diaminohydroxyphosphoribosylaminopyrimidine deaminase / 5-amino-6-(5-phosphoribosylamino)uracil reductase: HPPC_07385.
(3) 5-Amino-6-(5'-phosphoribosylamino)uracil <=> 5-Amino-6-(5'-phospho-D-ribitylamino)uracil. 5-Amino-6-(5'-phospho-D-ribitylamino)uracil + NADP+ <=> 5-Amino-6-(5'-phosphoribosylamino)uracil + NADPH + H+ (R03458, EC 1.1.1.193). Catalysed by diaminohydroxyphosphoribosylaminopyrimidine deaminase / 5-amino-6-(5-phosphoribosylamino)uracil reductase: HPPC_07385.
(4) 5-Amino-6-(5'-phospho-D-ribitylamino)uracil <=> 5-Amino-6-(1-D-ribitylamino)uracil. Reaction R07280. No gene is listed for this step.
(5) New starting compound: D-Ribulose 5-phosphate <=> L-3,4-Dihydroxybutan-2-one 4-phosphate. D-Ribulose 5-phosphate <=> L-3,4-Dihydroxybutan-2-one 4-phosphate + Formate (R07281, EC 4.1.99.12). Catalysed by 3,4-dihydroxy 2-butanone 4-phosphate synthase / GTP cyclohydrolase II: HPPC_04055.
(6) 5-Amino-6-(1-D-ribitylamino)uracil + L-3,4-Dihydroxybutan-2-one 4-phosphate <=> 6,7-Dimethyl-8-(D-ribityl)lumazine. 5-Amino-6-(1-D-ribitylamino)uracil + L-3,4-Dihydroxybutan-2-one 4-phosphate <=> 6,7-Dimethyl-8-(D-ribityl)lumazine + 2 H2O + Orthophosphate (R04457, EC 2.5.1.78). Catalysed by 6,7-dimethyl-8-ribityllumazine synthase: ribH (HPPC_00010).
(7) 6,7-Dimethyl-8-(D-ribityl)lumazine <=> Riboflavin. 2 6,7-Dimethyl-8-(D-ribityl)lumazine <=> Riboflavin + 5-Amino-6-(1-D-ribitylamino)uracil (R00066, EC 2.5.1.9). Catalysed by riboflavin synthase: HPPC_08040.
(8) Riboflavin <=> FMN. ATP + Riboflavin <=> ADP + FMN (R00549, EC 2.7.1.26). Catalysed by riboflavin kinase / FMN adenylyltransferase: HPPC_01825.
(9) FMN <=> FAD. ATP + FMN <=> Diphosphate + FAD (R00161, EC 2.7.7.2). Catalysed by riboflavin kinase / FMN adenylyltransferase: HPPC_01825.

[KDO2-lipid A biosynthesis, Raetz pathway, LpxL-LpxM type (module M00060, partly present)]
(1) UDP-N-acetyl-alpha-D-glucosamine <=> UDP-3-O-(3-hydroxytetradecanoyl)-N-acetylglucosamine. (3R)-3-Hydroxytetradecanoyl-[acyl-carrier protein] + UDP-N-acetyl-alpha-D-glucosamine <=> Acyl-carrier protein + UDP-3-O-(3-hydroxytetradecanoyl)-N-acetylglucosamine (R04567, EC 2.3.1.129). Catalysed by UDP-N-acetylglucosamine acyltransferase: HPPC_06780.
(2) UDP-3-O-(3-hydroxytetradecanoyl)-N-acetylglucosamine <=> UDP-3-O-(3-hydroxytetradecanoyl)-D-glucosamine. UDP-3-O-(3-hydroxytetradecanoyl)-N-acetylglucosamine + H2O <=> UDP-3-O-(3-hydroxytetradecanoyl)-D-glucosamine + Acetate (R04587, EC 3.5.1.108). Catalysed by UDP-3-O-[3-hydroxymyristoyl] N-acetylglucosamine deacetylase: lpxC (HPPC_01990).
(3) UDP-3-O-(3-hydroxytetradecanoyl)-D-glucosamine <=> UDP-2,3-bis(3-hydroxytetradecanoyl)glucosamine. UDP-3-O-(3-hydroxytetradecanoyl)-D-glucosamine + (3R)-3-Hydroxytetradecanoyl-[acyl-carrier protein] <=> UDP-2,3-bis(3-hydroxytetradecanoyl)glucosamine + Acyl-carrier protein (R04550, EC 2.3.1.191). Catalysed by UDP-3-O-[3-hydroxymyristoyl] glucosamine N-acyltransferase: lpxD (HPPC_00980).
(4) UDP-2,3-bis(3-hydroxytetradecanoyl)glucosamine <=> Lipid X. UDP-2,3-bis(3-hydroxytetradecanoyl)glucosamine + H2O <=> UMP + Lipid X (R04549, EC 3.6.1.54). Catalysed by UDP-2,3-diacylglucosamine hydrolase: HPPC_05135.
(5) UDP-2,3-bis(3-hydroxytetradecanoyl)glucosamine + Lipid X <=> Lipid A disaccharide. UDP-2,3-bis(3-hydroxytetradecanoyl)glucosamine + Lipid X <=> UDP + Lipid A disaccharide (R04606, EC 2.4.1.182). Catalysed by lipid-A-disaccharide synthase: HPPC_04380.
(6) Lipid A disaccharide <=> 2,3,2'3'-Tetrakis(3-hydroxytetradecanoyl)-D-glucosaminyl-1,6-beta-D-glucosamine 1,4'-bisphosphate. ATP + Lipid A disaccharide <=> ADP + 2,3,2'3'-Tetrakis(3-hydroxytetradecanoyl)-D-glucosaminyl-1,6-beta-D-glucosamine 1,4'-bisphosphate (R04657, EC 2.7.1.130). Catalysed by tetraacyldisaccharide 4'-kinase: lpxK (HPPC_01665).
(7) 2,3,2'3'-Tetrakis(3-hydroxytetradecanoyl)-D-glucosaminyl-1,6-beta-D-glucosamine 1,4'-bisphosphate <=> 3-Deoxy-D-manno-octulosonyl-lipid IV(A). 2,3,2'3'-Tetrakis(3-hydroxytetradecanoyl)-D-glucosaminyl-1,6-beta-D-glucosamine 1,4'-bisphosphate + CMP-3-deoxy-D-manno-octulosonate <=> 3-Deoxy-D-manno-octulosonyl-lipid IV(A) + CMP (R04658, EC 2.4.99.12). Catalysed by 3-deoxy-D-manno-octulosonic-acid transferase: HPPC_04835.
(8) 3-Deoxy-D-manno-octulosonyl-lipid IV(A) <=> KDO2-lipid IVA. 3-Deoxy-D-manno-octulosonyl-lipid IV(A) + CMP-3-deoxy-D-manno-octulosonate <=> KDO2-lipid IVA + CMP (R05074, EC 2.4.99.13). Catalysed by 3-deoxy-D-manno-octulosonic-acid transferase: HPPC_04835.
(9) KDO2-lipid IVA <=> Lauroyl-KDO2-lipid IV(A). Reaction R05146. No gene is listed for this step.
(10) Lauroyl-KDO2-lipid IV(A) <=> KDO2-lipid A. Reaction R05075. No gene is listed for this step.

[Glycolysis (Embden-Meyerhof pathway), glucose => pyruvate (module M00001, partly present)]
(1) alpha-D-Glucose <=> alpha-D-Glucose 6-phosphate. Reaction R01786 (glk), as in step 1 of module M00549.
(2) alpha-D-Glucose 6-phosphate <=> D-Fructose 6-phosphate. Reaction R13199 (pgi), as in step 9 of module M00004.
(3) D-Fructose 6-phosphate <=> D-Fructose 1,6-bisphosphate. Reaction R00756 or R05805. No gene is listed for this step.
(4) D-Fructose 1,6-bisphosphate <=> Glycerone phosphate + D-Glyceraldehyde 3-phosphate. Reaction R01068 (HPPC_00890), as in step 5 of module M00165.
(5) Glycerone phosphate <=> D-Glyceraldehyde 3-phosphate. Reaction R01015 (tpiA), as in step 4 of module M00165.
(6) D-Glyceraldehyde 3-phosphate <=> 3-Phospho-D-glyceroyl phosphate. Reaction R01061 (HPPC_04640, HPPC_06625), as in step 3 of module M00165.
(7) 3-Phospho-D-glyceroyl phosphate <=> 3-Phospho-D-glycerate. Reaction R01512 (pgk), as in step 2 of module M00165.
(8) 3-Phospho-D-glycerate <=> 2-Phospho-D-glycerate. 2-Phospho-D-glycerate <=> 3-Phospho-D-glycerate (R01518, EC 5.4.2.12). Catalysed by 2,3-bisphosphoglycerate-independent phosphoglycerate mutase: HPPC_04925.
(9) 2-Phospho-D-glycerate <=> Phosphoenolpyruvate. 2-Phospho-D-glycerate <=> Phosphoenolpyruvate + H2O (R00658, EC 4.2.1.11). Catalysed by enolase 1/2/3: eno (HPPC_00785).
(10) Phosphoenolpyruvate <=> Pyruvate. Reaction R00200. No gene is listed for this step.

[C5 isoprenoid biosynthesis, non-mevalonate pathway (module M00096, partly present)]
(1) D-Glyceraldehyde 3-phosphate + Pyruvate <=> 1-Deoxy-D-xylulose 5-phosphate. Pyruvate + D-Glyceraldehyde 3-phosphate <=> 1-Deoxy-D-xylulose 5-phosphate + CO2 (R05636, EC 2.2.1.7). Catalysed by 1-deoxy-D-xylulose-5-phosphate synthase: HPPC_01775.
(2) 1-Deoxy-D-xylulose 5-phosphate <=> 2-C-Methyl-D-erythritol 4-phosphate. 2-C-Methyl-D-erythritol 4-phosphate + NADP+ <=> 1-Deoxy-D-xylulose 5-phosphate + NADPH + H+ (R05688, EC 1.1.1.267). Catalysed by 1-deoxy-D-xylulose-5-phosphate reductoisomerase: HPPC_01080.
